Cardiolipin Biosynthesis CL(10:0/i-15:0/18:0/24:0) (SMP0181433, PW183125)

Organism: Homo sapiens
Category: Metabolic

Description:
Cardiolipin (CL) is an important component of the inner mitochondrial membrane where it constitutes about 20% of the total lipid composition. It is essential for the optimal function of numerous enzymes that are involved in mitochondrial energy metabolism (Wikipedia). Cardiolipin biosynthesis occurs mainly in the mitochondria, but there also exists an alternative synthesis route for CDP-diacylglycerol that takes place in the endoplasmic reticulum. This second route may supplement this pathway. All membrane-localized enzymes are coloured dark green in the image. First, dihydroxyacetone phosphate (or glycerone phosphate) from glycolysis is used by the cytosolic enzyme glycerol-3-phosphate dehydrogenase [NAD(+)] to synthesize sn-glycerol 3-phosphate. Second, the mitochondrial outer membrane enzyme glycerol-3-phosphate acyltransferase esterifies an acyl-group to the sn-1 position of sn-glycerol 3-phosphate to form 1-acyl-sn-glycerol 3-phosphate (lysophosphatidic acid or LPA). Third, the enzyme 1-acyl-sn-glycerol-3-phosphate acyltransferase converts LPA into phosphatidic acid (PA or 1,2-diacyl-sn-glycerol 3-phosphate) by esterifying an acyl-group to the sn-2 position of the glycerol backbone. PA is then transferred to the inner mitochondrial membrane to continue cardiolipin synthesis. Fourth, magnesium-dependent phosphatidate cytidylyltransferase catalyzes the conversion of PA into CDP-diacylglycerol. Fifth, CDP-diacylglycerol--glycerol-3-phosphate 3-phosphatidyltransferase synthesizes phosphatidylglycerophosphate (PGP). Sixth, phosphatidylglycerophosphatase and protein-tyrosine phosphatase dephosphorylates PGP to form phosphatidylglycerol (PG). Last, cardiolipin synthase catalyzes the synthesis of cardiolipin by transferring a phosphatidyl group from a second CDP-diacylglycerol to PG. It requires a divalent metal cation cofactor.

Proteins:
Glycerol-3-phosphate dehydrogenase [NAD(+)], cytoplasmic (GPD1, P21695); 1-Acyl-sn-glycerol-3-phosphate acyltransferase epsilon (AGPAT5, Q9NUQ2); Phosphatidate cytidylyltransferase 2 (CDS2, O95674); CDP-diacylglycerol--glycerol-3-phosphate 3-phosphatidyltransferase, mitochondrial (PGS1, Q32NB8); Phosphatidylglycerophosphatase and protein-tyrosine phosphatase 1 (PTPMT1, Q8WUK0); Cardiolipin synthase (CRLS1, Q9UJA2); Glycerol-3-phosphate acyltransferase

Genes in the diagram:
GPAM

Metabolites:
CDP-DG(18:0/24:0); Coenzyme A; Cytidine monophosphate; Cytidine triphosphate; Decanoyl-CoA; Dihydroxyacetone phosphate; Glycerol 3-phosphate; Hydrogen Ion; Isopentadecanoyl-CoA; LysoPA(10:0/0:0); NAD; NADH; PA(10:0/i-15:0); PG(16:0/16:0); Phosphate; Pyrophosphate; Water

Reactions among these elements:
1. Dihydroxyacetone phosphate + NADH => Glycerol 3-phosphate + NAD; catalysed by Glycerol-3-phosphate dehydrogenase [NAD(+)], cytoplasmic (GPD1)
2. Decanoyl-CoA + Glycerol 3-phosphate => Coenzyme A + LysoPA(10:0/0:0); catalysed by Glycerol-3-phosphate acyltransferase (GPAM), glycerol-3-phosphate acyltransferase
3. LysoPA(10:0/0:0) + Isopentadecanoyl-CoA => Coenzyme A + PA(10:0/i-15:0); catalysed by 1-Acyl-sn-glycerol-3-phosphate acyltransferase epsilon

References:
PMID 16678169, PMID 21173190, PMID 22409430, PMID 18238778, PMID 16460752, PMID 24549054, PMID 7772607, PMID 14702039, PMID 17974005